# Cardiolipin Biosynthesis CL(a-13:0/14:0/i-15:0/a-25:0) (SMP0230782)

Organism: Homo sapiens
Category: Metabolite Pathway / Metabolic

## Reactions among these elements
1. Dihydroxyacetone phosphate + NADH => Glycerol 3-phosphate + NAD; catalysed by Glycerol-3-phosphate dehydrogenase [NAD(+)], cytoplasmic (GPD1)
2. Anteisotridecanoyl-CoA + Glycerol 3-phosphate => Coenzyme A + LysoPA(a-13:0/0:0); catalysed by Glycerol-3-phosphate acyltransferase (GPAM)

## Proteins
Glycerol-3-phosphate dehydrogenase [NAD(+)], cytoplasmic (GPD1, P21695); 1-Acyl-sn-glycerol-3-phosphate acyltransferase epsilon (AGPAT5, Q9NUQ2); Phosphatidate cytidylyltransferase 2 (CDS2, O95674); CDP-diacylglycerol--glycerol-3-phosphate 3-phosphatidyltransferase, mitochondrial (PGS1, Q32NB8); Phosphatidylglycerophosphatase and protein-tyrosine phosphatase 1 (PTPMT1, Q8WUK0); Cardiolipin synthase (CRLS1, Q9UJA2); Glycerol-3-phosphate acyltransferase

## Genes in the diagram
GPAM

## Metabolites
Anteisotridecanoyl-CoA; CDP-DG(i-15:0/a-25:0); Coenzyme A; Cytidine monophosphate; Cytidine triphosphate; Dihydroxyacetone phosphate; Glycerol 3-phosphate; Hydrogen Ion; LysoPA(a-13:0/0:0); NAD; NADH; PG(16:0/16:0); Phosphate; Pyrophosphate; Tetradecanoyl-CoA ; Water

## Description
Cardiolipin (CL) is an important component of the inner mitochondrial membrane where it constitutes about 20% of the total lipid composition. It is essential for the optimal function of numerous enzymes that are involved in mitochondrial energy metabolism (Wikipedia). Cardiolipin biosynthesis occurs mainly in the mitochondria, but there also exists an alternative synthesis route for CDP-diacylglycerol that takes place in the endoplasmic reticulum. This second route may supplement this pathway. All membrane-localized enzymes are coloured dark green in the image. First, dihydroxyacetone phosphate (or glycerone phosphate) from glycolysis is used by the cytosolic enzyme glycerol-3-phosphate dehydrogenase [NAD(+)] to synthesize sn-glycerol 3-phosphate. Second, the mitochondrial outer membrane enzyme glycerol-3-phosphate acyltransferase esterifies an acyl-group to the sn-1 position of sn-glycerol 3-phosphate to form 1-acyl-sn-glycerol 3-phosphate (lysophosphatidic acid or LPA). Third, the enzyme 1-acyl-sn-glycerol-3-phosphate acyltransferase converts LPA into phosphatidic acid (PA or 1,2-diacyl-sn-glycerol 3-phosphate) by esterifying an acyl-group to the sn-2 position of the glycerol backbone. PA is then transferred to the inner mitochondrial membrane to continue cardiolipin synthesis. Fourth, magnesium-dependent phosphatidate cytidylyltransferase catalyzes the conversion of PA into CDP-diacylglycerol. Fifth, CDP-diacylglycerol--glycerol-3-phosphate 3-phosphatidyltransferase synthesizes phosphatidylglycerophosphate (PGP). Sixth, phosphatidylglycerophosphatase and protein-tyrosine phosphatase dephosphorylates PGP to form phosphatidylglycerol (PG). Last, cardiolipin synthase catalyzes the synthesis of cardiolipin by transferring a phosphatidyl group from a second CDP-diacylglycerol to PG. It requires a divalent metal cation cofactor.

## References
PMID 16678169, PMID 21173190, PMID 22409430, PMID 18238778, PMID 16460752, PMID 24549054, PMID 7772607, PMID 14702039, PMID 17974005